KBase model GCF_000017865.1: Glyoxylate and dicarboxylate metabolism
Organism: Pseudothermotoga lettingae TMO
7 reactions and 7 genes.
The model file names no subsystems; reactions are grouped by the subsystem or pathway that their identifiers have in BiGG, VMH, KEGG or MetaCyc, so a group may be only a fragment of its pathway.

1. (R,R)-tartrate hydro-lyase (oxaloacetate-forming), EC 4.2.1.32
   Tartrate -> H2O + Oxaloacetate  (cytosol)
   Genes: TLET_RS04705 or TLET_RS04710

2. hydrogen-peroxide:hydrogen-peroxide oxidoreductase, EC 1.11.1.21, 1.11.1.6
   2 H2O2 <-> 2 H2O + O2  (cytosol)
   Genes: TLET_RS06195

3. 4-hydroxy-2-oxoglutarate glyoxylate-lyase (pyruvate-forming), EC 4.1.3.16, 4.1.3.42
   4-Hydroxy-2-oxoglutarate <-> Pyruvate + Glyoxalate  (cytosol)
   Genes: TLET_RS03245

4. Glycolate:NADP+ oxidoreductase, EC 1.1.1.26, 1.1.1.79
   NADP + Glycolate <-> NADPH + Glyoxalate + H+  (cytosol)
   Genes: TLET_RS09085 and TLET_RS08720

5. Glycolate:NAD+ oxidoreductase, EC 1.1.1.26, 1.1.1.29, 1.1.99.14
   NAD + Glycolate <-> NADH + Glyoxalate + H+  (cytosol)
   Genes: TLET_RS09085 and TLET_RS08720

6. 2-Phosphoglycolate phosphohydrolase, EC 3.1.3.18
   H2O + 2-Phosphoglycolate -> Phosphate + Glycolate  (cytosol)
   Genes: TLET_RS10040

7. glycolaldehyde:NAD+ oxidoreductase, EC 1.2.1.21
   H2O + NAD + Glycolaldehyde -> NADH + 2 H+ + Glycolate  (cytosol)

Genes: TLET_RS04705, TLET_RS04710, TLET_RS09085, TLET_RS08720, TLET_RS06195, TLET_RS03245, TLET_RS10040